One subsystem of 1683.0 (lanl/friendlyNets), a genome-scale metabolic model of Bifidobacterium angulatum: 7 reactions and 5 genes.
The model file names no subsystems; reactions are grouped by the subsystem or pathway that their identifiers have in BiGG, VMH, KEGG or MetaCyc, so a group may be only a fragment of its pathway.

1. 5-methyltetrahydrofolate:NADP+ oxidoreductase, EC 1.5.1.20
   5-Methyltetrahydrofolate + NADP <-> 5-10-Methylenetetrahydrofolate + NADPH + H+  (cytosol)
   Genes: AMK58020.1

2. 5,10-methylenetetrahydrofolate:NADP+ oxidoreductase, EC 1.5.1.5
   NADP + 5-10-Methylenetetrahydrofolate <-> 5-10-Methenyltetrahydrofolate + NADPH  (cytosol)
   Genes: AMK58291.1

3. 5,10-Methenyltetrahydrofolate 5-hydrolase(decyclizing), EC 3.5.4.9
   H2O + 5-10-Methenyltetrahydrofolate <-> H+ + 10-Formyltetrahydrofolate  (cytosol)
   Genes: AMK58291.1

4. 5-Formyltetrahydrofolate cyclo-ligase (ADP-forming), EC 6.3.3.2
   5-Formyltetrahydrofolate + ATP -> ADP + Phosphate + 5-10-Methenyltetrahydrofolate  (cytosol)
   Genes: AMK57598.1

5. Formate:tetrahydrofolate ligase (ADP-forming), EC 6.3.4.3
   Tetrahydrofolate + ATP + Formate -> ADP + Phosphate + 10-Formyltetrahydrofolate  (cytosol)
   Genes: AMK57615.1

6. 5,6,7,8-Tetrahydrofolate:NADP+ oxidoreductase, EC 1.5.1.3
   NADP + Tetrahydrofolate <-> NADPH + H+ + Dihydrofolate  (cytosol)
   Genes: AMK57106.1

7. Dihydrofolate:NADP+ oxidoreductase, EC 1.5.1.3
   Dihydrofolate + NADP <-> Folate + NADPH + H+  (cytosol)
   Genes: AMK57106.1

Genes: AMK58020.1, AMK58291.1, AMK57598.1, AMK57615.1, AMK57106.1

Subsystem: One carbon pool by folate